Folate metabolism in Streptococcus pneumoniae ST556
Subsystem of AGORA2 Streptococcus pneumoniae ST556, a genome-scale metabolic model of Streptococcus pneumoniae ST556, version 2.01. It holds 23 reactions and 17 genes.

1. 4-amino-4-deoxychorismate synthase (ADCS), EC 2.6.1.85
   chorismate + L-glutamine => 4-amino-4-deoxychorismate + L-glutamate  (cytosol)
   Genes: 1130804.3.1754_21.peg or 1130804.3.729_22.peg
   MetaNetX MNXR30623

2. 4-aminobenzoate synthase (ADCL), EC 4.1.3.38
   4-amino-4-deoxychorismate => 4-Aminobenzoate + H+ + Pyruvate  (cytosol)
   Genes: 1130804.3.729_22.peg
   MetaNetX MNXR467

3. dihydropteroate synthase (DHPS), EC 2.5.1.15
   2-Amino-4-hydroxy-6-hydroxymethyl-7,8-dihydropteridine + 4-Aminobenzoate => Dihydropteroate + H2O  (cytosol)
   Genes: MYY_RS01900
   MetaNetX MNXR1587

4. dihydrofolate synthase (DHFS), EC 6.3.2.12
   ATP + Dihydropteroate + L-glutamate => ADP + 7,8-Dihydrofolate + H+ + phosphate  (cytosol)
   Genes: 1130804.3.288_11_19.peg or 1130804.3.381_11_19.peg
   MetaNetX MNXR32670

5. dihydrofolate reductase (DHFOR2), EC 1.5.1.3
   7,8-Dihydrofolate + NADP+ <=> Folate + NADPH  (cytosol)
   Genes: MYY_RS07725
   MetaNetX MNXR2269

6. Dihydrofolate Reductase (DHFR), EC 1.5.1.3
   7,8-Dihydrofolate + H+ + NADPH <=> NADP+ + 5,6,7,8-Tetrahydrofolate  (cytosol)
   Genes: 1130804.3.1531_12.peg
   Rhea 15012; KEGG R00939; MetaNetX MNXR97401

7. TetrahydrofolateL-glutamate gamma-ligase (ADP-forming) (FPGS_tm), EC 6.3.2.17
   ATP + L-glutamate + 5,6,7,8-Tetrahydrofolate => ADP + H+ + phosphate + Tetrahydrofolyl-[Glu](2)  (cytosol)
   Genes: 1130804.3.288_11_19.peg or 1130804.3.381_11_19.peg
   MetaNetX MNXR82872

8. Formate-Tetrahydrofolate Ligase (FTHFL), EC 6.3.2.17
   ATP + Formate + 5,6,7,8-Tetrahydrofolate => 10-Formyltetrahydrofolate + ADP + phosphate  (cytosol)
   Genes: MYY_RS05150
   MetaNetX MNXR2319

9. Folylpolyglutamate Synthetase (10Fthf) (FPGS7), EC 6.3.2.17
   10-Formyltetrahydrofolate + ATP + 4 L-glutamate => 10-formyltetrahydrofolate-[Glu](5) + ADP + 3 H2O + H+ + phosphate  (cytosol)
   Genes: (MYY_RS01905 or MYY_RS01445) and (MYY_RS01445 or MYY_RS01905)
   MetaNetX MNXR81305

10. Methenyltetrahydrofolate Cyclohydrolase (MTHFC), EC 3.5.4.9
   H2O + 5,10-Methenyltetrahydrofolate <=> 10-Formyltetrahydrofolate + H+  (cytosol)
   Genes: MYY_RS05150 or (MYY_RS07050 and MYY_RS07050)
   Rhea 23703; KEGG R01655; MetaNetX MNXR101748

11. dihydropteroate synthase (FOLD3), EC 2.5.1.15
   2-Amino-4-hydroxy-6-hydroxymethyl-7,8-dihydropteridine diphosphate + 4-Aminobenzoate => Dihydropteroate + Diphosphate  (cytosol)
   Genes: 1130804.3.380.peg
   MetaNetX MNXR69004

12. Meso-diaminopimelate D-dehydrogenase (DAPMDH), EC 1.4.1.16
   meso-2,6-Diaminoheptanedioate + H2O + NADP+ <=> H+ + L-2-Amino-6-oxopimelate + NADPH + Ammonium  (cytosol)
   Genes: 1130804.3.1936.peg
   MetaNetX MNXR93769

13. Dihydroneopterin triphosphate pyrophosphatase (DNTPPA), EC 3.6.1.-
   7,8-dihydroneopterin 3-triphosphate(4-) + H2O => Dihydroneopterin monophosphate + H+ + Diphosphate  (cytosol)
   MetaNetX MNXR1717

14. Dihydroneopterin monophosphate dephosphorylase (DNMPPA), EC 3.6.1.-
   Dihydroneopterin monophosphate + H2O => Dihydroneopterin + phosphate  (cytosol)
   MetaNetX MNXR1716

15. dihydroneopterin aldolase (DHNPA), EC 4.1.2.25
   Dihydroneopterin => 2-Amino-4-hydroxy-6-hydroxymethyl-7,8-dihydropteridine + glycolaldehyde  (cytosol)
   Genes: 1130804.3.383_7.peg
   MetaNetX MNXR1567

16. 2-amino-4-hydroxy-6-hydroxymethyldihydropteridine diphosphokinase (HPPK), EC 2.7.6.3
   2-Amino-4-hydroxy-6-hydroxymethyl-7,8-dihydropteridine + ATP => 2-Amino-4-hydroxy-6-hydroxymethyl-7,8-dihydropteridine diphosphate + AMP + H+  (cytosol)
   Genes: 1130804.3.383_7.peg
   MetaNetX MNXR55638

17. 5-Formethyltetrahydrofolate Cyclo-Ligase (FTHFCL), EC 6.3.3.2
   5-formyltetrahydrofolate(2-) + ATP => ADP + 5,10-Methenyltetrahydrofolate + phosphate  (cytosol)
   Genes: MYY_RS10625
   Rhea 10491; KEGG R02301; MetaNetX MNXR99668

18. Methylenetetrahydrofolate Dehydrogenase (NADP) (MTHFD), EC 1.5.1.5
   5,10-Methylenetetrahydrofolate + NADP+ <=> 5,10-Methenyltetrahydrofolate + NADPH  (cytosol)
   Genes: MYY_RS07050 and MYY_RS07050
   Rhea 22815; KEGG R01220; MetaNetX MNXR101749

19. methylenetetrahydrofolate reductase NADPH2 (METFR), EC 1.5.1.20
   5-Methyltetrahydrofolate + NADP+ <=> 2 H+ + 5,10-Methylenetetrahydrofolate + NADPH  (cytosol)
   Genes: MYY_RS03295
   MetaNetX MNXR3645

20. GTP 7, 8-8, 9-Dihydrolase (r0120), EC 3.5.4.16
   GTP + H2O => Formamidopyrimidine nucleoside triphosphate  (cytosol)
   Genes: MYY_RS01910
   MetaNetX MNXR2834

21. Formamidopyrimidine Nucleoside Triphosphate 7, 8-8, 9-Dihydrolase (r0775), EC 3.5.4.16
   Formamidopyrimidine nucleoside triphosphate + H2O => 2,5-Diaminopyrimidine nucleoside triphosphate + Formate + H+  (cytosol)
   Genes: MYY_RS01910
   MetaNetX MNXR85297

22. GTP 7, 8-8, 9-Dihydrolase (r0777), EC 3.5.4.16
   2,5-Diaminopyrimidine nucleoside triphosphate => 2,5-Diamino-6-(5-triphosphoryl-3,4-trihydroxy-2-oxopentyl)- amino-4-oxopyrimidine  (cytosol)
   Genes: MYY_RS01910
   MetaNetX MNXR74388

23. 2-Amino-4-Hydroxy-6- (Erythro-1, 2, 3-Trihydroxypropyl) Dihydropteridine Triphosphate 7, 8-8, 9-Dihydrolase (r0708), EC 3.5.4.16
   7,8-dihydroneopterin 3-triphosphate(4-) + H2O => 2,5-Diamino-6-(5-triphosphoryl-3,4-trihydroxy-2-oxopentyl)- amino-4-oxopyrimidine  (cytosol)
   Genes: MYY_RS01910
   MetaNetX MNXR74304